Carbon metabolism - Cordyceps militaris
KEGG pathway cmt01200
Organism: Cordyceps militaris (Eukaryotes > Fungi > Ascomycetes > Sordariomycetes)
The steps and any description are KEGG's general ones. This genome's genes are matched to them by orthology.
Class: Pathway map

## Pentose phosphate pathway (Pentose phosphate cycle) (module M00004, complete in this genome)
1) beta-D-Glucose 6-phosphate => D-Glucono-1,5-lactone 6-phosphate. beta-D-Glucose 6-phosphate + NADP+ <=> D-Glucono-1,5-lactone 6-phosphate + NADPH + H+ (R02736, EC 1.1.1.363, 1.1.1.49). Catalysed by glucose-6-phosphate 1-dehydrogenase: CCM_06983. Alternatively: beta-D-Glucose 6-phosphate + NAD+ <=> D-Glucono-1,5-lactone 6-phosphate + NADH + H+ (R10907, EC 1.1.1.363). Catalysed by glucose-6-phosphate 1-dehydrogenase: CCM_06983.
2) D-Glucono-1,5-lactone 6-phosphate => 6-Phospho-D-gluconate. D-Glucono-1,5-lactone 6-phosphate + H2O <=> 6-Phospho-D-gluconate (R02035, EC 3.1.1.31). Catalysed by 6-phosphogluconolactonase: CCM_08546.
3) 6-Phospho-D-gluconate => D-Ribulose 5-phosphate. 6-Phospho-D-gluconate + NADP+ <=> D-Ribulose 5-phosphate + CO2 + NADPH + H+ (R01528, EC 1.1.1.44). Catalysed by 6-phosphogluconate dehydrogenase: CCM_06873. Alternatively: 6-Phospho-D-gluconate + NAD+ <=> D-Ribulose 5-phosphate + CO2 + NADH + H+ (R10221, EC 1.1.1.343). Catalysed by 6-phosphogluconate dehydrogenase: CCM_06873.
4) D-Ribulose 5-phosphate <=> D-Xylulose 5-phosphate (R01529, EC 5.1.3.1). Catalysed by ribulose-phosphate 3-epimerase: CCM_09525.
5) From the product of step 3: D-Ribulose 5-phosphate <=> D-Ribose 5-phosphate. D-Ribose 5-phosphate <=> D-Ribulose 5-phosphate (R01056, EC 5.3.1.6). Catalysed by ribose 5-phosphate isomerase A: CCM_00462; ribose 5-phosphate isomerase B: CCM_01641, CCM_08256.
6) D-Ribose 5-phosphate + D-Xylulose 5-phosphate <=> Sedoheptulose 7-phosphate + D-Glyceraldehyde 3-phosphate. Sedoheptulose 7-phosphate + D-Glyceraldehyde 3-phosphate <=> D-Ribose 5-phosphate + D-Xylulose 5-phosphate (R01641, EC 2.2.1.1). Catalysed by transketolase: CCM_00345, CCM_00667.
7) Sedoheptulose 7-phosphate + D-Glyceraldehyde 3-phosphate <=> D-Erythrose 4-phosphate + D-Fructose 6-phosphate (R08575, EC 2.2.1.2). Catalysed by transaldolase: CCM_03324, CCM_08905.
8) D-Erythrose 4-phosphate + D-Xylulose 5-phosphate <=> D-Fructose 6-phosphate + D-Glyceraldehyde 3-phosphate. D-Fructose 6-phosphate + D-Glyceraldehyde 3-phosphate <=> D-Erythrose 4-phosphate + D-Xylulose 5-phosphate (R01067, EC 2.2.1.1). Catalysed by transketolase: CCM_00345, CCM_00667.
9) D-Fructose 6-phosphate <=> alpha-D-Glucose 6-phosphate. alpha-D-Glucose 6-phosphate <=> D-Fructose 6-phosphate (R13199, EC 5.3.1.9). Catalysed by glucose-6-phosphate isomerase: CCM_09292.
10) alpha-D-Glucose 6-phosphate <=> beta-D-Glucose 6-phosphate (R02739, EC 5.3.1.9). Catalysed by glucose-6-phosphate isomerase: CCM_09292.

## Glycolysis (Embden-Meyerhof pathway), glucose => pyruvate (module M00001, complete in this genome)
1) alpha-D-Glucose => alpha-D-Glucose 6-phosphate. ATP + alpha-D-Glucose <=> ADP + alpha-D-Glucose 6-phosphate (R01786, EC 2.7.1.1). Catalysed by hexokinase: CCM_03320, CCM_04625, CCM_06280, CCM_08316.
2) alpha-D-Glucose 6-phosphate <=> D-Fructose 6-phosphate. Reaction R13199 (CCM_09292), as in step 9 of module M00004.
3) D-Fructose 6-phosphate => D-Fructose 1,6-bisphosphate. ATP + D-Fructose 6-phosphate <=> ADP + D-Fructose 1,6-bisphosphate (R00756, EC 2.7.1.11). Catalysed by 6-phosphofructokinase 1: CCM_03725.
4) D-Fructose 1,6-bisphosphate <=> Glycerone phosphate + D-Glyceraldehyde 3-phosphate (R01068, EC 4.1.2.13). Catalysed by fructose-bisphosphate aldolase, class II: CCM_00743, CCM_06361, CCM_08255.
5) Glycerone phosphate <=> D-Glyceraldehyde 3-phosphate. D-Glyceraldehyde 3-phosphate <=> Glycerone phosphate (R01015, EC 5.3.1.1). Catalysed by triosephosphate isomerase (TIM): CCM_01674.
6) D-Glyceraldehyde 3-phosphate <=> 3-Phospho-D-glyceroyl phosphate. D-Glyceraldehyde 3-phosphate + Orthophosphate + NAD+ <=> 3-Phospho-D-glyceroyl phosphate + NADH + H+ (R01061, EC 1.2.1.12). Catalysed by glyceraldehyde 3-phosphate dehydrogenase (phosphorylating): CCM_04549.
7) 3-Phospho-D-glyceroyl phosphate <=> 3-Phospho-D-glycerate. ATP + 3-Phospho-D-glycerate <=> ADP + 3-Phospho-D-glyceroyl phosphate (R01512, EC 2.7.2.3). Catalysed by phosphoglycerate kinase: CCM_08269.
8) 3-Phospho-D-glycerate <=> 2-Phospho-D-glycerate. 2-Phospho-D-glycerate <=> 3-Phospho-D-glycerate (R01518, EC 5.4.2.12). Catalysed by 2,3-bisphosphoglycerate-independent phosphoglycerate mutase: CCM_01016.
9) 2-Phospho-D-glycerate <=> Phosphoenolpyruvate. 2-Phospho-D-glycerate <=> Phosphoenolpyruvate + H2O (R00658, EC 4.2.1.11). Catalysed by enolase 1/2/3: CCM_06659.
10) Phosphoenolpyruvate => Pyruvate. ATP + Pyruvate <=> ADP + Phosphoenolpyruvate (R00200, EC 2.7.1.40). Catalysed by pyruvate kinase: CCM_06062.

## Citrate cycle (TCA cycle, Krebs cycle) (module M00009, complete in this genome)
1) Acetyl-CoA + Oxaloacetate <=> Citrate. Citrate + CoA <=> Acetyl-CoA + H2O + Oxaloacetate (R00351, EC 2.3.3.1, 2.3.3.5). Catalysed by citrate synthase: CCM_03132, CCM_05696, CCM_08876.
2) Citrate => Isocitrate. Citrate <=> cis-Aconitate + H2O (R01325, EC 4.2.1.3). Catalysed by aconitate hydratase: CCM_01191. Then: Isocitrate <=> cis-Aconitate + H2O (R01900, EC 4.2.1.3). Catalysed by aconitate hydratase: CCM_01191. Alternatively: Citrate <=> Isocitrate (R01324, EC 4.2.1.3). Catalysed by aconitate hydratase: CCM_01191.
3) Isocitrate => 2-Oxoglutarate. Isocitrate + NADP+ <=> Oxalosuccinate + NADPH + H+ (R01899, EC 1.1.1.42). Catalysed by isocitrate dehydrogenase: CCM_08506. Then: Oxalosuccinate <=> 2-Oxoglutarate + CO2 (R00268, EC 1.1.1.42). Catalysed by isocitrate dehydrogenase: CCM_08506. Alternatively: Isocitrate + NADP+ <=> 2-Oxoglutarate + CO2 + NADPH + H+ (R00267, EC 1.1.1.42). Catalysed by isocitrate dehydrogenase: CCM_08506. Alternatively: Isocitrate + NAD+ <=> 2-Oxoglutarate + CO2 + NADH + H+ (R00709, EC 1.1.1.41). Catalysed by isocitrate dehydrogenase (NAD+): CCM_00814, CCM_04171.
4) 2-Oxoglutarate + Enzyme N6-(lipoyl)lysine => [Dihydrolipoyllysine-residue succinyltransferase] S-succinyldihydrolipoyllysine. 2-Oxoglutarate + Thiamin diphosphate <=> 3-Carboxy-1-hydroxypropyl-ThPP + CO2 (R00621, EC 1.2.4.2). Catalysed by 2-oxoglutarate dehydrogenase E1 component: CCM_07430. Then: 3-Carboxy-1-hydroxypropyl-ThPP + Enzyme N6-(lipoyl)lysine <=> [Dihydrolipoyllysine-residue succinyltransferase] S-succinyldihydrolipoyllysine + Thiamin diphosphate (R03316, EC 1.2.4.2). Catalysed by 2-oxoglutarate dehydrogenase E1 component: CCM_07430. Alternatively: 2-Oxoglutarate + Enzyme N6-(lipoyl)lysine <=> [Dihydrolipoyllysine-residue succinyltransferase] S-succinyldihydrolipoyllysine + CO2 (R01700, EC 1.2.4.2). Catalysed by 2-oxoglutarate dehydrogenase E1 component: CCM_07430.
5) [Dihydrolipoyllysine-residue succinyltransferase] S-succinyldihydrolipoyllysine => Succinyl-CoA + Enzyme N6-(dihydrolipoyl)lysine. Succinyl-CoA + Enzyme N6-(dihydrolipoyl)lysine <=> CoA + [Dihydrolipoyllysine-residue succinyltransferase] S-succinyldihydrolipoyllysine (R02570, EC 2.3.1.61). Catalysed by 2-oxoglutarate dehydrogenase E2 component (dihydrolipoamide succinyltransferase): CCM_01205.
6) Enzyme N6-(dihydrolipoyl)lysine => Enzyme N6-(lipoyl)lysine. Enzyme N6-(dihydrolipoyl)lysine + NAD+ <=> Enzyme N6-(lipoyl)lysine + NADH + H+ (R07618, EC 1.8.1.4). Catalysed by dihydrolipoyl dehydrogenase: CCM_01222.
7) Succinyl-CoA <=> Succinate. GTP + Succinate + CoA <=> GDP + Orthophosphate + Succinyl-CoA (R00432, EC 6.2.1.4). Catalysed by succinyl-CoA synthetase alpha subunit: CCM_05757, CCM_07140; succinyl-CoA synthetase beta subunit: CCM_05749, CCM_09028. Alternatively: ITP + Succinate + CoA <=> IDP + Orthophosphate + Succinyl-CoA (R00727, EC 6.2.1.4). Catalysed by succinyl-CoA synthetase alpha subunit: CCM_05757, CCM_07140; succinyl-CoA synthetase beta subunit: CCM_05749, CCM_09028.
8) Succinate <=> Fumarate. Quinone + Succinate <=> Hydroquinone + Fumarate (R02164, EC 1.3.5.1). Catalysed by succinate dehydrogenase (ubiquinone) flavoprotein subunit: CCM_02366; succinate dehydrogenase (ubiquinone) iron-sulfur subunit: CCM_07146; succinate dehydrogenase (ubiquinone) cytochrome b560 subunit: CCM_09238; succinate dehydrogenase (ubiquinone) membrane anchor subunit: CCM_00099.
9) Fumarate <=> (S)-Malate. (S)-Malate <=> Fumarate + H2O (R01082, EC 4.2.1.2). Catalysed by fumarate hydratase, class II: CCM_03450.
10) (S)-Malate <=> Oxaloacetate. (S)-Malate + NAD+ <=> Oxaloacetate + NADH + H+ (R00342, EC 1.1.1.37). Catalysed by malate dehydrogenase: CCM_05260, CCM_05784.

## Malonate semialdehyde pathway, propanoyl-CoA => acetyl-CoA (module M00013, complete in this genome)
1) Propanoyl-CoA => Propenoyl-CoA. Propanoyl-CoA + Oxygen <=> Propenoyl-CoA + Hydrogen peroxide (R12356, EC 1.3.3.6). Catalysed by acyl-CoA oxidase: CCM_00678.
2) Propenoyl-CoA => 3-Hydroxypropionyl-CoA. 3-Hydroxypropionyl-CoA <=> Propenoyl-CoA + H2O (R03045, EC 4.2.1.17, 4.2.1.-). Catalysed by enoyl-CoA hydratase: CCM_01474, CCM_01647; multifunctional beta-oxidation protein: CCM_04217.
3) 3-Hydroxypropionyl-CoA => 3-Hydroxypropanoate. 3-Hydroxypropanoate + CoA <=> 3-Hydroxypropionyl-CoA + H2O (R03158, EC 3.1.2.4). Catalysed by 3-hydroxyisobutyryl-CoA hydrolase: CCM_03210.
4) 3-Hydroxypropanoate => 3-Oxopropanoate. 3-Hydroxypropanoate + NAD+ <=> 3-Oxopropanoate + NADH + H+ (R01608, EC 1.1.1.59). Catalysed by 3-hydroxyisobutyrate/3-hydroxypropionate dehydrogenase: CCM_00032.
5) 3-Oxopropanoate => Acetyl-CoA. 3-Oxopropanoate + CoA + NAD+ <=> Acetyl-CoA + CO2 + NADH + H+ (R00705, EC 1.2.1.18, 1.2.1.27). Catalysed by malonate-semialdehyde dehydrogenase (acetylating) / methylmalonate-semialdehyde dehydrogenase: CCM_06293. Alternatively: 3-Oxopropanoate + CoA + NADP+ <=> Acetyl-CoA + CO2 + NADPH + H+ (R00706, EC 1.2.1.18). Catalysed by malonate-semialdehyde dehydrogenase (acetylating) / methylmalonate-semialdehyde dehydrogenase: CCM_06293.

## Glyoxylate cycle (module M00012, complete in this genome)
1) Acetyl-CoA + Oxaloacetate <=> Citrate. Reaction R00351 (CCM_03132, CCM_05696, CCM_08876), as in step 1 of module M00009.
2) Citrate => cis-Aconitate. Reaction R01325 (CCM_01191), as in step 2 of module M00009.
3) cis-Aconitate => Isocitrate. Reaction R01900 (CCM_01191), as in step 2 of module M00009.
4) Isocitrate => Glyoxylate. Isocitrate <=> Succinate + Glyoxylate (R00479, EC 4.1.3.1). Catalysed by isocitrate/methylisocitrate lyase: CCM_05551, CCM_05661.
5) Acetyl-CoA + Glyoxylate <=> (S)-Malate. (S)-Malate + CoA <=> Acetyl-CoA + H2O + Glyoxylate (R00472, EC 2.3.3.9). Catalysed by malate synthase: CCM_03131.
6) (S)-Malate <=> Oxaloacetate. Reaction R00342 (CCM_05260, CCM_05784), as in step 10 of module M00009.

## Glycine cleavage system (module M00621, complete in this genome)
1) Glycine + Lipoylprotein <=> [Protein]-S8-aminomethyldihydrolipoyllysine + CO2 (R03425, EC 1.4.4.2). Catalysed by glycine cleavage system P protein (glycine dehydrogenase): CCM_04861.
2) [Protein]-S8-aminomethyldihydrolipoyllysine + Tetrahydrofolate <=> Dihydrolipoylprotein + 5,10-Methylenetetrahydrofolate + Ammonia (R04125, EC 2.1.2.10). Catalysed by glycine cleavage system T protein (aminomethyltransferase): CCM_06828.
3) Dihydrolipoylprotein => Lipoylprotein. Dihydrolipoylprotein + NAD+ <=> Lipoylprotein + NADH + H+ (R03815, EC 1.8.1.4). Catalysed by dihydrolipoyl dehydrogenase: CCM_01222.
4) From the substrate of step 2: Glycine + Tetrahydrofolate => Ammonia + 5,10-Methylenetetrahydrofolate. Glycine + Tetrahydrofolate + NAD+ <=> 5,10-Methylenetetrahydrofolate + Ammonia + CO2 + NADH + H+ (R01221, EC 1.4.1.27). Catalysed by glycine cleavage system P protein (glycine dehydrogenase): CCM_04861; dihydrolipoyl dehydrogenase: CCM_01222; glycine cleavage system T protein (aminomethyltransferase): CCM_06828; glycine cleavage system H protein: CCM_09406.

## Serine biosynthesis, glycerate-3P => serine (module M00020, complete in this genome)
1) 3-Phospho-D-glycerate => 3-Phosphonooxypyruvate. 3-Phospho-D-glycerate + NAD+ <=> 3-Phosphonooxypyruvate + NADH + H+ (R01513, EC 1.1.1.95). Catalysed by D-3-phosphoglycerate dehydrogenase / 2-oxoglutarate reductase: CCM_03938, CCM_05096.
2) 3-Phosphonooxypyruvate => O-Phospho-L-serine. O-Phospho-L-serine + 2-Oxoglutarate <=> 3-Phosphonooxypyruvate + L-Glutamate (R04173, EC 2.6.1.52). Catalysed by phosphoserine aminotransferase: CCM_07814.
3) O-Phospho-L-serine => L-Serine. O-Phospho-L-serine + H2O <=> L-Serine + Orthophosphate (R00582, EC 3.1.3.3). Catalysed by phosphoserine phosphatase: CCM_00954.

## Reductive pentose phosphate cycle (Calvin cycle) (module M00165, partly present)
1) CO2 + D-Ribulose 1,5-bisphosphate => 3-Phospho-D-glycerate. Reaction R00024. No gene is listed for this step.
2) 3-Phospho-D-glycerate <=> 3-Phospho-D-glyceroyl phosphate. Reaction R01512 (CCM_08269), as in step 7 of module M00001.
3) 3-Phospho-D-glyceroyl phosphate <=> D-Glyceraldehyde 3-phosphate. Reaction R01061 (CCM_04549), as in step 6 of module M00001.
4) D-Glyceraldehyde 3-phosphate <=> Glycerone phosphate. Reaction R01015 (CCM_01674), as in step 5 of module M00001.
5) D-Glyceraldehyde 3-phosphate + Glycerone phosphate <=> D-Fructose 1,6-bisphosphate. Reaction R01068 (CCM_00743, CCM_06361, CCM_08255), as in step 4 of module M00001.
6) D-Fructose 1,6-bisphosphate => D-Fructose 6-phosphate. D-Fructose 1,6-bisphosphate + H2O <=> D-Fructose 6-phosphate + Orthophosphate (R00762, EC 3.1.3.11). Catalysed by fructose-1,6-bisphosphatase I: CCM_00341.
7) D-Fructose 6-phosphate + D-Glyceraldehyde 3-phosphate <=> D-Erythrose 4-phosphate + D-Xylulose 5-phosphate. Reaction R01067 (CCM_00345, CCM_00667), as in step 8 of module M00004.
8) D-Erythrose 4-phosphate + Glycerone phosphate => Sedoheptulose 1,7-bisphosphate. Sedoheptulose 1,7-bisphosphate <=> Glycerone phosphate + D-Erythrose 4-phosphate (R01829, EC 4.1.2.13). Catalysed by fructose-bisphosphate aldolase, class II: CCM_00743, CCM_06361, CCM_08255.
9) From the product of step 7: D-Erythrose 4-phosphate + D-Fructose 6-phosphate <=> Sedoheptulose 7-phosphate + D-Glyceraldehyde 3-phosphate. Reaction R08575 (CCM_03324, CCM_08905), as in step 7 of module M00004.
10) From the product of step 8: Sedoheptulose 1,7-bisphosphate => Sedoheptulose 7-phosphate. Sedoheptulose 1,7-bisphosphate + H2O <=> Sedoheptulose 7-phosphate + Orthophosphate (R01845, EC 3.1.3.37). Catalysed by sedoheptulose-bisphosphatase: CCM_02605.
11) Sedoheptulose 7-phosphate + D-Glyceraldehyde 3-phosphate <=> D-Ribose 5-phosphate + D-Xylulose 5-phosphate. Reaction R01641 (CCM_00345, CCM_00667), as in step 6 of module M00004.
12) D-Ribose 5-phosphate <=> D-Ribulose 5-phosphate. Reaction R01056 (CCM_00462, CCM_01641, CCM_08256), as in step 5 of module M00004.
13) From the product of step 11: D-Xylulose 5-phosphate <=> D-Ribulose 5-phosphate. Reaction R01529 (CCM_09525), as in step 4 of module M00004.
14) D-Ribulose 5-phosphate => D-Ribulose 1,5-bisphosphate. Reaction R01523. No gene is listed for this step.

## Photorespiration (module M00532, partly present)
1) D-Ribulose 1,5-bisphosphate => 2-Phosphoglycolate + 3-Phospho-D-glycerate. Reaction R03140. No gene is listed for this step.
2) 2-Phosphoglycolate => Glycolate. Reaction R01334. No gene is listed for this step.
3) Glycolate + Oxygen => Glyoxylate + Hydrogen peroxide. Reaction R00475. No gene is listed for this step.
4) Hydrogen peroxide => Oxygen. 2 Hydrogen peroxide <=> Oxygen + 2 H2O (R00009, EC 1.11.1.6). Catalysed by catalase: CCM_02506, CCM_07732.
5) From the product of step 3: Glyoxylate + L-Glutamate => 2-Oxoglutarate + Glycine. Glycine + 2-Oxoglutarate <=> Glyoxylate + L-Glutamate (R00372, EC 2.6.1.44). Catalysed by alanine-glyoxylate transaminase / serine-glyoxylate transaminase / serine-pyruvate transaminase: CCM_00200.
  Alternative to step 5: Glyoxylate => Glycine. L-Alanine + Glyoxylate <=> Pyruvate + Glycine (R00369, EC 2.6.1.44). Catalysed by alanine-glyoxylate transaminase / serine-glyoxylate transaminase / serine-pyruvate transaminase: CCM_00200.
6) Glycine => L-Serine. 5,10-Methylenetetrahydrofolate + Glycine + H2O <=> Tetrahydrofolate + L-Serine (R00945, EC 2.1.2.1). Catalysed by glycine hydroxymethyltransferase: CCM_00764, CCM_01317.
7) L-Serine + Glyoxylate <=> Hydroxypyruvate + Glycine (R00588, EC 2.6.1.45). Catalysed by alanine-glyoxylate transaminase / serine-glyoxylate transaminase / serine-pyruvate transaminase: CCM_00200.
8) Hydroxypyruvate => D-Glycerate. Reaction R01388 or R01392. No gene is listed for this step.
9) D-Glycerate => 3-Phospho-D-glycerate. ATP + D-Glycerate <=> ADP + 3-Phospho-D-glycerate (R01514, EC 2.7.1.31). Catalysed by D-glycerate 3-kinase: CCM_04216.
10) From the product of step 7: Glycine => Ammonia. Reaction R01221 (CCM_04861, CCM_01222, CCM_06828, CCM_09406), as in step 4 of module M00621.

## C4-dicarboxylic acid cycle, NAD - malic enzyme type (module M00171, partly present)
1) Phosphoenolpyruvate => Oxaloacetate. Reaction R00345. No gene is listed for this step.
2) Oxaloacetate <=> L-Aspartate. L-Aspartate + 2-Oxoglutarate <=> Oxaloacetate + L-Glutamate (R00355, EC 2.6.1.1). Catalysed by aspartate aminotransferase, cytoplasmic: CCM_05388; aspartate aminotransferase, mitochondrial: CCM_07489.
3) L-Aspartate <=> Oxaloacetate. Reaction R00355 (CCM_05388, CCM_07489), as in step 2 of module M00171.
4) Oxaloacetate <=> (S)-Malate. Reaction R00342 (CCM_05260, CCM_05784), as in step 10 of module M00009.
5) (S)-Malate <=> Pyruvate. (S)-Malate + NAD+ <=> Pyruvate + CO2 + NADH + H+ (R00214, EC 1.1.1.38). Catalysed by malate dehydrogenase (oxaloacetate-decarboxylating): CCM_08301.
6) Pyruvate <=> L-Alanine. L-Alanine + 2-Oxoglutarate <=> Pyruvate + L-Glutamate (R00258, EC 2.6.1.2). Catalysed by alanine transaminase: CCM_04522.
7) L-Alanine <=> Pyruvate. Reaction R00258 (CCM_04522), as in step 6 of module M00171.
8) Pyruvate => Phosphoenolpyruvate. Reaction R00206. No gene is listed for this step.

## Further reactions
  Crotonoyl-CoA <=> (S)-3-Hydroxybutanoyl-CoA. (S)-3-Hydroxybutanoyl-CoA <=> Crotonoyl-CoA + H2O (R03026, EC 4.2.1.17). Catalysed by enoyl-CoA hydratase: CCM_01474, CCM_01647.
  Acetoacetyl-CoA <=> Acetyl-CoA. 2 Acetyl-CoA <=> CoA + Acetoacetyl-CoA (R00238, EC 2.3.1.9). Catalysed by acetyl-CoA C-acetyltransferase: CCM_05367, CCM_07659.
  Pyruvate => Oxaloacetate. ATP + Pyruvate + HCO3- <=> ADP + Orthophosphate + Oxaloacetate (R00344, EC 6.4.1.1). Catalysed by pyruvate carboxylase: CCM_02207, CCM_03243.
  Acetate => Acetyl-CoA. ATP + Acetate + CoA <=> AMP + Diphosphate + Acetyl-CoA (R00235, EC 6.2.1.1). Catalysed by acetyl-CoA synthetase: CCM_08870.
  Glycerone => Glycerone phosphate. ATP + Glycerone <=> ADP + Glycerone phosphate (R01011, EC 2.7.1.29). Catalysed by triose/dihydroxyacetone kinase / FAD-AMP lyase (cyclizing): CCM_01642, CCM_03212, CCM_08253.
  Oxaloacetate => Phosphoenolpyruvate. ATP + Oxaloacetate <=> ADP + Phosphoenolpyruvate + CO2 (R00341, EC 4.1.1.49). Catalysed by phosphoenolpyruvate carboxykinase (ATP): CCM_04470.
  (S)-Malate <=> Pyruvate + CO2. (S)-Malate + NADP+ <=> Pyruvate + CO2 + NADPH + H+ (R00216, EC 1.1.1.40). Catalysed by malate dehydrogenase (oxaloacetate-decarboxylating)(NADP+): CCM_07785.
  O-Acetyl-L-serine + Hydrogen sulfide => L-Cysteine. O-Acetyl-L-serine + Hydrogen sulfide <=> L-Cysteine + Acetate (R00897, EC 2.5.1.47). Catalysed by cysteine synthase: CCM_01476, CCM_05473; O-acetylhomoserine/O-acetylserine sulfhydrylase: CCM_03055, CCM_08891.
  D-Ribose 5-phosphate <=> 5-Phospho-alpha-D-ribose 1-diphosphate. ATP + D-Ribose 5-phosphate <=> AMP + 5-Phospho-alpha-D-ribose 1-diphosphate (R01049, EC 2.7.6.1). Catalysed by ribose-phosphate pyrophosphokinase: CCM_00434, CCM_02500, CCM_04665.
  2-Methylcitrate => (Z)-But-2-ene-1,2,3-tricarboxylate. 2-Methylcitrate <=> (Z)-But-2-ene-1,2,3-tricarboxylate + H2O (R04424, EC 4.2.1.79). Catalysed by 2-methylcitrate dehydratase: CCM_00810.
  Pyruvate => Acetyl-CoA. Pyruvate + CoA + NAD+ <=> Acetyl-CoA + CO2 + NADH + H+ (R00209, EC 1.2.1.104). Catalysed by pyruvate dehydrogenase E1 component subunit alpha: CCM_01079; pyruvate dehydrogenase E1 component subunit beta: CCM_08657; dihydrolipoyl dehydrogenase: CCM_01222; pyruvate dehydrogenase E2 component (dihydrolipoyllysine-residue acetyltransferase): CCM_05680.
  Butanoyl-CoA => Crotonoyl-CoA. Butanoyl-CoA + FAD <=> FADH2 + Crotonoyl-CoA (R01175, EC 1.3.3.6). Catalysed by acyl-CoA oxidase: CCM_00678.
  (S)-3-Hydroxybutanoyl-CoA <=> Acetoacetyl-CoA. (S)-3-Hydroxybutanoyl-CoA + NADP+ <=> Acetoacetyl-CoA + NADPH + H+ (R01976, EC 1.1.1.157). Catalysed by 3-hydroxybutyryl-CoA dehydrogenase: CCM_03147.
  2-Oxoglutarate => Succinyl-CoA. 2-Oxoglutarate + CoA + NAD+ <=> Succinyl-CoA + CO2 + NADH + H+ (R08549, EC 1.2.1.105). Catalysed by 2-oxoglutarate dehydrogenase E1 component: CCM_07430; dihydrolipoyl dehydrogenase: CCM_01222; 2-oxoglutarate dehydrogenase E2 component (dihydrolipoamide succinyltransferase): CCM_01205.
  alpha-D-Glucose 6-phosphate <=> beta-D-Fructose 6-phosphate (R02740, EC 5.3.1.9). Catalysed by glucose-6-phosphate isomerase: CCM_09292.
  L-Serine => Ammonia + Pyruvate. L-Serine <=> Pyruvate + Ammonia (R00220, EC 4.3.1.17, 4.3.1.19). Catalysed by threonine dehydratase: CCM_00163, CCM_01983; L-serine/L-threonine ammonia-lyase: CCM_01396, CCM_04445.
  Formate => CO2. Formate + NAD+ <=> H+ + CO2 + NADH (R00519, EC 1.17.1.9). Catalysed by formate dehydrogenase: CCM_03045.
  D-Gluconic acid => 6-Phospho-D-gluconate. ATP + D-Gluconic acid <=> ADP + 6-Phospho-D-gluconate (R01737, EC 2.7.1.12). Catalysed by gluconokinase: CCM_01692, CCM_05895.
  Formaldehyde => Formate. S-Formylglutathione + H2O <=> Formate + Glutathione (R00527, EC 3.1.2.12). Catalysed by S-formylglutathione hydrolase: CCM_01542.
  Formaldehyde => Formate. S-(Hydroxymethyl)glutathione + NAD+ <=> S-Formylglutathione + NADH + H+ (R06983, EC 1.1.1.284). Catalysed by S-(hydroxymethyl)glutathione dehydrogenase / alcohol dehydrogenase: CCM_09050.
  Methanol => Formaldehyde. Methanol + Oxygen <=> Formaldehyde + Hydrogen peroxide (R00608, EC 1.1.3.13). Catalysed by alcohol oxidase: CCM_09512.
  Formamide => Formate + Ammonia. Formamide + H2O <=> Formate + Ammonia (R00524, EC 3.5.1.49). Catalysed by formamidase: CCM_01689, CCM_09320.
  D-Glucono-1,5-lactone => D-Gluconic acid. D-Glucono-1,5-lactone + H2O <=> D-Gluconic acid (R01519, EC 3.1.1.17). Catalysed by gluconolactonase: CCM_06360.

## Modules complete in this genome
  Serine biosynthesis, glycerate-3P => serine (M00020)
  Citrate cycle, first carbon oxidation, oxaloacetate => 2-oxoglutarate (M00010)
  Citrate cycle, second carbon oxidation, 2-oxoglutarate => oxaloacetate (M00011)
  Glyoxylate cycle (M00012)
  Glycolysis, core module involving three-carbon compounds (M00002)
  Pentose phosphate pathway (Pentose phosphate cycle) (M00004)
  PRPP biosynthesis, ribose-5P => PRPP (M00005)
  Pentose phosphate pathway, oxidative phase, glucose-6P => ribulose-5P (M00006)
  Glycolysis (Embden-Meyerhof pathway), glucose => pyruvate (M00001)
  Pentose phosphate pathway, non-oxidative phase, fructose-6P => ribose-5P (M00007)
  Citrate cycle (TCA cycle, Krebs cycle) (M00009)
  Malonate semialdehyde pathway, propanoyl-CoA => acetyl-CoA (M00013)
  Glycine cleavage system (M00621)
  Pyruvate oxidation, pyruvate => acetyl-CoA (M00307)
